Path2Models BMID000000142751: Sulfur metabolism
Organism: Bacillus subtilis subsp. subtilis str. BSP1
12 reactions and 12 genes.
The model assigns no subsystems; reactions are grouped by the KEGG pathway of their KEGG reaction, so a group may be only a fragment of its pathway. Arrows are two-way because the pipeline did not curate directions.

reaction | equation | compartment | EC | gene rule | PMID
MNXR30965_i: O3-acetyl-L-serine:hydrogen-sulfide 2-amino-2-carboxyethyltransferase | acetate + L-cysteine zwitterion <=> O-acetyl-L-serine zwitterion + hydrogen sulfide | intracellular | 2.5.1.47, 2.5.1.49, 2.5.1.65, 4.2.99.8 | A7A1_0368 or A7A1_0885 or A7A1_1678 | -
MNXR4808_i: acetyl-CoA:L-serine O-acetyltransferase | CoA + O-acetyl-L-serine zwitterion <=> acetyl-CoA(4-) + L-serine | intracellular | 2.3.1.30 | A7A1_0113 | -
MNXR32737_i: hydrogen-sulfide:NADP+ oxidoreductase | 3 H2O + 3 NADP(+) + hydrogen sulfide <=> 3 H(+) + 3 NADPH + HSO(3)(-) | intracellular | 1.8.1.2, 1.8.2.2 | A7A1_2560 or A7A1_2561 | -
MNXR4102_i: adenosine 3',5'-bisphosphate,sulfite:oxidized-thioredoxin oxidoreductase (3'-phosphoadenosine-5'-phosphosulfate -forming) | H(+) + thioredoxin disulfide + adenosine 3',5'-bisphosphate + HSO(3)(-) <=> thioredoxin + 3'-phosphoadenosine-5'-phosphosulfate | intracellular | 1.8.4.8 | A7A1_0909 | -
MNXR513_i: ATP:adenylylsulfate 3'-phosphotransferase | H(+) + 3'-phosphoadenosine-5'-phosphosulfate + ADP <=> adenosine 5'-phosphosulfate + ATP | intracellular | 2.7.1.25 | A7A1_0907 or A7A1_3525 | -
MNXR4764_i: ATP:sulfate adenylyltransferase | H(+) + ATP + sulfate <=> diphosphate(3-) + adenosine 5'-phosphosulfate | intracellular | 2.7.7.4 | A7A1_0908 or A7A1_3526 | -
MNXR966_i: 3'-Phospho-5'-adenylyl sulfate 3'-phosphohydrolase | H2O + 3'-phosphoadenosine-5'-phosphosulfate <=> adenosine 5'-phosphosulfate + phosphate | intracellular | 3.1.3.7 | A7A1_0907 or A7A1_3525 | -
MNXR4859_i: ADP:sulfate adenylyltransferase | H(+) + sulfate + ADP <=> adenosine 5'-phosphosulfate + phosphate | intracellular | 2.7.7.5 | A7A1_0908 or A7A1_3526 | -
MNXR5457_i: Adenylylsulfate sulfohydrolase | H2O + adenosine 5'-phosphosulfate <=> 2 H(+) + AMP + sulfate | intracellular | 3.6.2.1 | A7A1_0908 or A7A1_3526 | -
MNXR56739_i: Hydrogen-sulfide:ferredoxin oxidoreductase | 8 H(+) + 3 reduced ferredoxin + HSO(3)(-) <=> 3 oxidized ferredoxin + 3 H2O + hydrogen sulfide | intracellular | 1.8.7.1 | A7A1_2560 or A7A1_2561 | -
MNXR56720_i: hydrogen-sulfide:acceptor oxidoreductase | 3 H2O + hydrogen sulfide + an oxidized electron acceptor <=> 6 H(+) + AH2 + HSO(3)(-) | intracellular | 1.8.99.1 | A7A1_2560 or A7A1_2561 | -
MNXR3051_i: Succinyl-CoA:L-homoserine O-succinyltransferase | CoA + O-succinyl-L-homoserinate(1-) <=> L-homoserine zwitterion + succinyl-CoA(5-) | intracellular | 2.3.1.46 | A7A1_2877 | -

Genes: A7A1_0908, A7A1_3526, A7A1_0907, A7A1_3525, A7A1_0368, A7A1_0885, A7A1_1678, A7A1_0113, A7A1_2877, A7A1_0909, A7A1_2560, A7A1_2561